model_saz_final (SophiaSantos/DesignOptimizationMicrobialCommunities): Metabolic pathways (part 2 of 3)
Organism: an organism or community that the file does not name
459 reactions and 285 genes.

153. ATP + Thiamin monophosphate <=> ADP + Thiamin diphosphate (R00617__cytop), EC 2.7.4.16
   Thiamin monophosphate + ATP ⇌ ADP + Thiamin diphosphate  (cytoplasmic)
   Genes: thiL [SULAZ_1551]

154. 1-Deoxy-D-xylulose 5-phosphate + NADPH + H+ <=> 2-C-Methyl-D-erythritol 4-phosphate + NADP+ (R05688__cytop), EC 1.1.1.267
   NADPH + 1-Deoxy-D-xylulose 5-phosphate + H+ ⇌ NADP+ + 2-C-Methyl-D-erythritol 4-phosphate  (cytoplasmic)
   Genes: dxr [SULAZ_0176]

155. 2-C-Methyl-D-erythritol 4-phosphate + CTP <=> 4-(Cytidine 5'-diphospho)-2-C-methyl-D-erythritol + Diphosphate (R05633__cytop), EC 5.5.1.18
   CTP + 2-C-Methyl-D-erythritol 4-phosphate ⇌ Diphosphate + 4-(Cytidine 5'-diphospho)-2-C-methyl-D-erythritol  (cytoplasmic)
   Genes: SULAZ_0060

156. 4-(Cytidine 5'-diphospho)-2-C-methyl-D-erythritol + ATP <=> 2-Phospho-4-(cytidine 5'-diphospho)-2-C-methyl-D-erythritol + ADP (R05634__cytop), EC 2.7.1.148
   4-(Cytidine 5'-diphospho)-2-C-methyl-D-erythritol + ATP ⇌ ADP + 2-Phospho-4-(cytidine 5'-diphospho)-2-C-methyl-D-erythritol  (cytoplasmic)
   Genes: ispE [SULAZ_0216]

157. 2-Phospho-4-(cytidine 5'-diphospho)-2-C-methyl-D-erythritol => 2-C-Methyl-D-erythritol 2,4-cyclodiphosphate + CMP (R05637__cytop), EC 4.6.1.12
   2-Phospho-4-(cytidine 5'-diphospho)-2-C-methyl-D-erythritol → 2-C-Methyl-D-erythritol 2,4-cyclodiphosphate + CMP  (cytoplasmic)
   Genes: ispF [SULAZ_0621]

158. 2-C-Methyl-D-erythritol 2,4-cyclodiphosphate + 2 Reduced ferredoxin <=> 1-Hydroxy-2-methyl-2-butenyl 4-diphosphate + H2O + 2 Oxidized ferredoxin (R08689__cytop), EC 1.17.7.1
   2-C-Methyl-D-erythritol 2,4-cyclodiphosphate + 2 Reduced ferredoxin + 2 H+ ⇌ 1-Hydroxy-2-methyl-2-butenyl 4-diphosphate + 2 Oxidized ferredoxin + H2O  (cytoplasmic)

159. 2 Reduced ferredoxin + Acetyl-CoA + CO2 + 2 H+ <=> 2 Oxidized ferredoxin + Pyruvate + CoA (R01196__cytop), EC 1.2.7.11, 1.2.7.1
   CO2 + 2 Reduced ferredoxin + Acetyl-CoA + 2 H+ ⇌ CoA + 2 Oxidized ferredoxin + Pyruvate  (cytoplasmic)
   Genes: (SULAZ_0657 and SULAZ_0656 and SULAZ_0645 and SULAZ_0642) or (WP_041675799 and SULAZ_0657 and SULAZ_0643 and SULAZ_0655) or (SULAZ_0657 and SULAZ_0643 and SULAZ_0645 and SULAZ_0642) or (SULAZ_0643 and SULAZ_0645 and SULAZ_0644 and SULAZ_0642) or (WP_041675799 and SULAZ_0657 and SULAZ_0656 and SULAZ_0655) or (SULAZ_0656 and SULAZ_0645 and SULAZ_0644 and SULAZ_0642) or (WP_041675799 and SULAZ_0657 and SULAZ_0643 and SULAZ_0642) or (SULAZ_0643 and SULAZ_0645 and SULAZ_0655 and SULAZ_0644) or (SULAZ_0656 and SULAZ_0645 and SULAZ_0655 and SULAZ_0644) or (WP_041675799 and SULAZ_0643 and SULAZ_0644 and SULAZ_0642) or (WP_041675799 and SULAZ_0657 and SULAZ_0656 and SULAZ_0642) or (SULAZ_0657 and SULAZ_0656 and SULAZ_0645 and SULAZ_0655) or (WP_041675799 and SULAZ_0656 and SULAZ_0644 and SULAZ_0642) or (WP_041675799 and SULAZ_0656 and SULAZ_0655 and SULAZ_0644) or (SULAZ_0657 and SULAZ_0643 and SULAZ_0645 and SULAZ_0655) or (WP_041675799 and SULAZ_0643 and SULAZ_0655 and SULAZ_0644)

160. ATP + Pyruvate + H2O <=> AMP + Phosphoenolpyruvate + Orthophosphate (R00199__cytop), EC 2.7.9.2
   ATP + H2O + Pyruvate ⇌ Phosphoenolpyruvate + AMP + Orthophosphate  (cytoplasmic)
   Genes: ppsA [SULAZ_0672]

161. 2-Phospho-D-glycerate <=> Phosphoenolpyruvate + H2O (R00658__cytop), EC 4.2.1.11
   2-Phospho-D-glycerate ⇌ Phosphoenolpyruvate + H2O  (cytoplasmic)
   Genes: eno [SULAZ_1495]

162. Phosphoenolpyruvate + D-Arabinose 5-phosphate + H2O => 3-Deoxy-D-manno-octulosonate 8-phosphate + Orthophosphate (R03254__cytop), EC 2.5.1.55
   Phosphoenolpyruvate + D-Arabinose 5-phosphate + H2O → Orthophosphate + 3-Deoxy-D-manno-octulosonate 8-phosphate  (cytoplasmic)
   Genes: kdsA [SULAZ_0373]

163. 3-Deoxy-D-manno-octulosonate 8-phosphate + H2O => 3-Deoxy-D-manno-octulosonate + Orthophosphate (R03350__cytop), EC 3.1.3.45
   3-Deoxy-D-manno-octulosonate 8-phosphate + H2O → Orthophosphate + 3-Deoxy-D-manno-octulosonate  (cytoplasmic)
   Genes: SULAZ_1692

164. CTP + 3-Deoxy-D-manno-octulosonate => Diphosphate + CMP-3-deoxy-D-manno-octulosonate (R03351__cytop), EC 2.7.7.38
   CTP + 3-Deoxy-D-manno-octulosonate → Diphosphate + CMP-3-deoxy-D-manno-octulosonate  (cytoplasmic)
   Genes: kdsB [SULAZ_1013]

165. 2,3,2'3'-Tetrakis(3-hydroxytetradecanoyl)-D-glucosaminyl-1,6-beta-D-glucosamine 1,4'-bisphosphate + CMP-3-deoxy-D-manno-octulosonate <=> 3-Deoxy-D-manno-octulosonyl-lipid IV(A) + CMP (R04658__cytop), EC 2.4.99.12
   2,3,2'3'-Tetrakis(3-hydroxytetradecanoyl)-D-glucosaminyl-1,6-beta-D-glucosamine 1,4'-bisphosphate + CMP-3-deoxy-D-manno-octulosonate ⇌ 3-Deoxy-D-manno-octulosonyl-lipid IV(A) + CMP  (cytoplasmic)
   Genes: SULAZ_0601

166. 3-Deoxy-D-manno-octulosonyl-lipid IV(A) + CMP-3-deoxy-D-manno-octulosonate <=> KDO2-lipid IVA + CMP (R05074__cytop), EC 2.4.99.13
   3-Deoxy-D-manno-octulosonyl-lipid IV(A) + CMP-3-deoxy-D-manno-octulosonate ⇌ KDO2-lipid IVA + CMP  (cytoplasmic)
   Genes: SULAZ_0601

167. Dodecanoyl-[acyl-carrier protein] + KDO2-lipid IVA => Lauroyl-KDO2-lipid IV(A) + Acyl-carrier protein (R05146__cytop), EC 2.3.1.241
   Dodecanoyl-[acyl-carrier protein] + KDO2-lipid IVA → Lauroyl-KDO2-lipid IV(A) + Acyl-carrier protein  (cytoplasmic)
   Genes: SULAZ_0072

168. Tetradecanoyl-[acp] + Lauroyl-KDO2-lipid IV(A) => KDO2-lipid A + Acyl-carrier protein (R05075__cytop), EC 2.3.1.243
   Lauroyl-KDO2-lipid IV(A) + Tetradecanoyl-[acp] → KDO2-lipid A + Acyl-carrier protein  (cytoplasmic)

169. Phosphoenolpyruvate + UDP-N-acetyl-alpha-D-glucosamine <=> UDP-N-acetyl-3-(1-carboxyvinyl)-D-glucosamine + Orthophosphate (R00660__cytop), EC 2.5.1.7
   Phosphoenolpyruvate + UDP-N-acetyl-alpha-D-glucosamine ⇌ Orthophosphate + UDP-N-acetyl-3-(1-carboxyvinyl)-D-glucosamine  (cytoplasmic)
   Genes: murA [SULAZ_1037]

170. UDP-N-acetyl-3-(1-carboxyvinyl)-D-glucosamine + NADH + H+ => UDP-N-acetylmuramate + NAD+ (R03191__cytop), EC 1.3.1.98
   NADH + UDP-N-acetyl-3-(1-carboxyvinyl)-D-glucosamine + H+ → NAD+ + UDP-N-acetylmuramate  (cytoplasmic)
   Genes: murB [SULAZ_1193]

171. UDP-N-acetylmuramate + NADP+ => UDP-N-acetyl-3-(1-carboxyvinyl)-D-glucosamine + NADPH + H+ (R03192__cytop), EC 1.3.1.98
   NADP+ + UDP-N-acetylmuramate → NADPH + UDP-N-acetyl-3-(1-carboxyvinyl)-D-glucosamine + H+  (cytoplasmic)
   Genes: murB [SULAZ_1193]

172. ATP + Pyruvate + HCO3- => ADP + Orthophosphate + Oxaloacetate (R00344__cytop), EC 6.4.1.1
   ATP + HCO3- + Pyruvate + H+ → ADP + Orthophosphate + Oxaloacetate  (cytoplasmic)
   Genes: (accC_2 [SULAZ_0524] and oadA [SULAZ_0887]) or (accC_1 [SULAZ_0507] and WP_041675979) or (WP_041675979 and SULAZ_1496) or (accC_1 [SULAZ_0507] and oadA [SULAZ_0887]) or (oadA [SULAZ_0887] and SULAZ_1496) or (WP_041675979 and accC_2 [SULAZ_0524])

173. L-Aspartate + 2-Oxoglutarate <=> Oxaloacetate + L-Glutamate (R00355__cytop), EC 2.6.1.1
   L-Aspartate + 2-Oxoglutarate ⇌ Oxaloacetate + L-Glutamate  (cytoplasmic)
   Genes: SULAZ_0302

174. tRNA(Glu) + L-Glutamate + ATP + H2O => L-Glutamyl-tRNA(Glu) + Diphosphate + AMP (R05578__cytop)
   ATP + H2O + tRNA(Glu) + L-Glutamate → Diphosphate + L-Glutamyl-tRNA(Glu) + AMP  (cytoplasmic)

175. L-Glutamyl-tRNA(Glu) + NADPH + H+  <=> (S)-4-Amino-5-oxopentanoate + tRNA(Glu) + NADP+ + H2O (R04109__cytop), EC 1.2.1.70
   NADPH + L-Glutamyl-tRNA(Glu) + H+ ⇌ NADP+ + (S)-4-Amino-5-oxopentanoate + H2O + tRNA(Glu)  (cytoplasmic)
   Genes: hemA [SULAZ_0989]

176. (S)-4-Amino-5-oxopentanoate <=> 5-Aminolevulinate (R02272__cytop), EC 2.6.1.43
   (S)-4-Amino-5-oxopentanoate ⇌ 5-Aminolevulinate  (cytoplasmic)
   Genes: SULAZ_0948

177. 2 5-Aminolevulinate => Porphobilinogen + 2 H2O (R00036__cytop), EC 4.2.1.27
   2 5-Aminolevulinate → 2 H2O + Porphobilinogen  (cytoplasmic)
   Genes: WP_012674839

178. 4 Porphobilinogen + H2O => Hydroxymethylbilane + 4 Ammonia (R00084__cytop), EC 2.5.1.61
   H2O + 4 Porphobilinogen → 4 Ammonia + Hydroxymethylbilane  (cytoplasmic)
   Genes: hemC [SULAZ_0549]

179. Hydroxymethylbilane <=> Uroporphyrinogen III + H2O (R03165__cytop), EC 4.2.1.75
   Hydroxymethylbilane ⇌ Uroporphyrinogen III + H2O  (cytoplasmic)
   Genes: hemD [SULAZ_0252]

180. Uroporphyrinogen III <=> Coproporphyrinogen III + 4 CO2 (R03197__cytop), EC 4.1.1.37
   Uroporphyrinogen III ⇌ Coproporphyrinogen III + 4 CO2  (cytoplasmic)
   Genes: hemE [SULAZ_1533]

181. Coproporphyrinogen III + 2 S-Adenosyl-L-methionine => Protoporphyrinogen IX + 2 CO2 + 2 L-Methionine + 2 5'-Deoxyadenosine (R06895__cytop), EC 1.3.98.3
   Coproporphyrinogen III + 2 S-Adenosyl-L-methionine → 2 L-Methionine + 2 5'-Deoxyadenosine + 2 CO2 + Protoporphyrinogen IX  (cytoplasmic)
   Genes: SULAZ_0286

182. ATP + L-Methionine + H2O => Orthophosphate + Diphosphate + S-Adenosyl-L-methionine (R00177__cytop), EC 2.5.1.6
   L-Methionine + ATP + H2O → Diphosphate + S-Adenosyl-L-methionine + Orthophosphate  (cytoplasmic)
   Genes: metK [SULAZ_0897]

183. S-Adenosyl-L-methionine + H+ => S-Adenosylmethioninamine + CO2 (R00178__cytop), EC 4.1.1.50
   S-Adenosyl-L-methionine + H+ → CO2 + S-Adenosylmethioninamine  (cytoplasmic)
   Genes: speD_1 [SULAZ_0377]

184. S-Adenosylmethioninamine + Putrescine <=> 5'-Methylthioadenosine + Spermidine (R01920__cytop), EC 2.5.1.16
   Putrescine + S-Adenosylmethioninamine ⇌ Spermidine + 5'-Methylthioadenosine + H+  (cytoplasmic)
   Genes: speE [SULAZ_0709]

185. 5'-Methylthioadenosine + H2O => 5'-S-Methyl-5'-thioinosine + Ammonia (R09660__cytop), EC 3.5.99.8
   H2O + 5'-Methylthioadenosine → Ammonia + 5'-S-Methyl-5'-thioinosine  (cytoplasmic)

186. 5'-S-Methyl-5'-thioinosine + Orthophosphate => Hypoxanthine + S-Methyl-5-thio-D-ribose 1-phosphate (R09668__cytop), EC 2.4.2.44
   Orthophosphate + 5'-S-Methyl-5'-thioinosine → Hypoxanthine + S-Methyl-5-thio-D-ribose 1-phosphate  (cytoplasmic)

187. Inosine + Orthophosphate <=> Hypoxanthine + alpha-D-Ribose 1-phosphate (R01863__cytop), EC 2.4.2.1, 2.4.2.15
   Inosine + Orthophosphate ⇌ Hypoxanthine + alpha-D-Ribose 1-phosphate  (cytoplasmic)
   Genes: mtnP [SULAZ_1645]

188. Deoxyinosine + Orthophosphate <=> Hypoxanthine + 2-Deoxy-D-ribose 1-phosphate (R02748__cytop), EC 2.4.2.4, 2.4.2.1
   Orthophosphate + Deoxyinosine ⇌ Hypoxanthine + 2-Deoxy-D-ribose 1-phosphate  (cytoplasmic)
   Genes: mtnP [SULAZ_1645]

189. Deoxyguanosine + Orthophosphate <=> Guanine + 2-Deoxy-D-ribose 1-phosphate (R01969__cytop), EC 2.4.2.4, 2.4.2.1
   Orthophosphate + Deoxyguanosine ⇌ 2-Deoxy-D-ribose 1-phosphate + Guanine  (cytoplasmic)
   Genes: mtnP [SULAZ_1645]

190. Guanosine + Orthophosphate <=> Guanine + alpha-D-Ribose 1-phosphate (R02147__cytop), EC 2.4.2.1, 2.4.2.15
   Guanosine + Orthophosphate ⇌ alpha-D-Ribose 1-phosphate + Guanine  (cytoplasmic)
   Genes: mtnP [SULAZ_1645]

191. Xanthine + alpha-D-Ribose 1-phosphate <=> Xanthosine + Orthophosphate (R02297__cytop), EC 2.4.2.1
   alpha-D-Ribose 1-phosphate + Xanthine ⇌ Xanthosine + Orthophosphate  (cytoplasmic)
   Genes: mtnP [SULAZ_1645]

192. Uridine + Orthophosphate <=> Uracil + alpha-D-Ribose 1-phosphate (R01876__cytop), EC 2.4.2.2, 2.4.2.3
   Uridine + Orthophosphate ⇌ alpha-D-Ribose 1-phosphate + Uracil  (cytoplasmic)

193. Deoxyuridine + Orthophosphate <=> Uracil + 2-Deoxy-D-ribose 1-phosphate (R02484__cytop), EC 2.4.2.2, 2.4.2.3, 2.4.2.4, 2.4.2.1
   Deoxyuridine + Orthophosphate ⇌ 2-Deoxy-D-ribose 1-phosphate + Uracil  (cytoplasmic)
   Genes: mtnP [SULAZ_1645]

194. Adenine + 2-Deoxy-D-ribose 1-phosphate <=> Deoxyadenosine + Orthophosphate (R02557__cytop), EC 2.4.2.1
   2-Deoxy-D-ribose 1-phosphate + Adenine ⇌ Deoxyadenosine + Orthophosphate  (cytoplasmic)
   Genes: mtnP [SULAZ_1645]

195. Deoxyadenosine + H2O => Deoxyinosine + Ammonia (R02556__cytop), EC 3.5.4.4
   Deoxyadenosine + H2O → Ammonia + Deoxyinosine  (cytoplasmic)

196. Nicotinamide-beta-riboside + Orthophosphate <=> Nicotinamide + alpha-D-Ribose 1-phosphate (R02294__cytop), EC 2.4.2.1
   Nicotinamide-beta-riboside + Orthophosphate ⇌ Nicotinamide + alpha-D-Ribose 1-phosphate + H+  (cytoplasmic)
   Genes: mtnP [SULAZ_1645]

197. Nicotinamide + H2O => Nicotinate + Ammonia (R01268__cytop), EC 3.5.1.19
   Nicotinamide + H2O → Ammonia + Nicotinate  (cytoplasmic)
   Genes: SULAZ_0696

198. Nicotinate D-ribonucleoside + Orthophosphate <=> Nicotinate + alpha-D-Ribose 1-phosphate + H+ (R02295__cytop), EC 2.4.2.1
   Nicotinate D-ribonucleoside + Orthophosphate ⇌ alpha-D-Ribose 1-phosphate + H+ + Nicotinate  (cytoplasmic)
   Genes: mtnP [SULAZ_1645]

199. Nicotinate + 5-Phospho-alpha-D-ribose 1-diphosphate + ATP + H2O + H+ => Nicotinate D-ribonucleotide + Diphosphate + ADP + Orthophosphate (R01724__cytop), EC 6.3.4.21
   ATP + H2O + 5-Phospho-alpha-D-ribose 1-diphosphate + H+ + Nicotinate → ADP + Diphosphate + Nicotinate D-ribonucleotide + Orthophosphate  (cytoplasmic)
   Genes: pncB [SULAZ_1580]

200. ATP + Nicotinate D-ribonucleotide => Diphosphate + Deamino-NAD+ (R03005__cytop), EC 2.7.7.18, 2.7.7.1
   Nicotinate D-ribonucleotide + ATP → Diphosphate + Deamino-NAD+  (cytoplasmic)
   Genes: nadD [SULAZ_0934]

201. Deamino-NAD+ + H2O => AMP + Nicotinate D-ribonucleotide (R03004__cytop), EC 3.6.1.22, 3.6.1.9
   Deamino-NAD+ + H2O → AMP + Nicotinate D-ribonucleotide  (cytoplasmic)
   Genes: SULAZ_0125

202. ATP + Deamino-NAD+ + Ammonia => AMP + Diphosphate + NAD+ (R00189__cytop), EC 6.3.1.5, 6.3.5.1
   Ammonia + Deamino-NAD+ + ATP → Diphosphate + AMP + NAD+  (cytoplasmic)
   Genes: nadE [SULAZ_1252]

203. Adenosine + Orthophosphate <=> Adenine + alpha-D-Ribose 1-phosphate (R01561__cytop), EC 2.4.2.1
   Adenosine + Orthophosphate ⇌ alpha-D-Ribose 1-phosphate + Adenine  (cytoplasmic)
   Genes: mtnP [SULAZ_1645]

204. S-Methyl-5-thio-D-ribose 1-phosphate => S-Methyl-5-thio-D-ribulose 1-phosphate (R04420__cytop), EC 5.3.1.23
   S-Methyl-5-thio-D-ribose 1-phosphate → S-Methyl-5-thio-D-ribulose 1-phosphate  (cytoplasmic)
   Genes: mtnA [SULAZ_0611]

205. S-Methyl-5-thio-D-ribulose 1-phosphate => 2,3-Diketo-5-methylthiopentyl-1-phosphate + H2O (R07392__cytop), EC 4.2.1.109
   S-Methyl-5-thio-D-ribulose 1-phosphate → 2,3-Diketo-5-methylthiopentyl-1-phosphate + H2O  (cytoplasmic)
   Genes: mtnB [SULAZ_1233]

206. 2,3-Diketo-5-methylthiopentyl-1-phosphate => 2-Hydroxy-3-keto-5-methylthiopentenyl-1-phosphate (R07393__cytop), EC 5.3.2.5, 3.1.3.77
   2,3-Diketo-5-methylthiopentyl-1-phosphate → 2-Hydroxy-3-keto-5-methylthiopentenyl-1-phosphate  (cytoplasmic)
   Genes: mtnC [SULAZ_1667]

207. 2-Hydroxy-3-keto-5-methylthiopentenyl-1-phosphate + H2O => 1,2-Dihydroxy-5-(methylthio)pent-1-en-3-one + Orthophosphate (R07394__cytop), EC 3.1.3.87, 3.1.3.77
   2-Hydroxy-3-keto-5-methylthiopentenyl-1-phosphate + H2O → 1,2-Dihydroxy-5-(methylthio)pent-1-en-3-one + Orthophosphate  (cytoplasmic)
   Genes: SULAZ_0735

208. 2 H2O + 1,2-Dihydroxy-5-(methylthio)pent-1-en-3-one => Formate + 4 H+ + 4-Methylthio-2-oxobutanoic acid (R07364__cytop), EC 1.13.11.54
   1,2-Dihydroxy-5-(methylthio)pent-1-en-3-one + 2 H2O → 4-Methylthio-2-oxobutanoic acid + 4 H+ + Formate  (cytoplasmic)
   Genes: mtnD [SULAZ_1232]

209. 2,3-Diketo-5-methylthiopentyl-1-phosphate + H2O => 1,2-Dihydroxy-5-(methylthio)pent-1-en-3-one + Orthophosphate (R07395__cytop), EC 3.1.3.77
   2,3-Diketo-5-methylthiopentyl-1-phosphate + H2O → 1,2-Dihydroxy-5-(methylthio)pent-1-en-3-one + Orthophosphate  (cytoplasmic)
   Genes: mtnC [SULAZ_1667]

210. 5'-Methylthioadenosine + Orthophosphate => Adenine + S-Methyl-5-thio-D-ribose 1-phosphate (R01402__cytop), EC 2.4.2.28
   Orthophosphate + 5'-Methylthioadenosine → S-Methyl-5-thio-D-ribose 1-phosphate + Adenine  (cytoplasmic)

211. Oxygen + S-Adenosyl-L-methionine => CO2 + S-Adenosyl-L-homocysteine + 2 H+ (R10404__cytop)
   Oxygen + S-Adenosyl-L-methionine → CO2 + S-Adenosyl-L-homocysteine + 2 H+  (cytoplasmic)

212. S-Adenosyl-L-homocysteine + H2O => Adenosine + L-Homocysteine (R00192__cytop), EC 1.14.19.3
   H2O + S-Adenosyl-L-homocysteine → Adenosine + L-Homocysteine  (cytoplasmic)
   Genes: SULAZ_1552

213. 5-Methyltetrahydrofolate + L-Homocysteine => Tetrahydrofolate + L-Methionine (R00946__cytop), EC 2.1.1.13
   L-Homocysteine + 5-Methyltetrahydrofolate → L-Methionine + Tetrahydrofolate  (cytoplasmic)
   Genes: metH [SULAZ_0668]

214. Tetrahydrofolate + 1-(5'-Phosphoribosyl)-5-formamido-4-imidazolecarboxamide <=> 10-Formyltetrahydrofolate + 1-(5'-Phosphoribosyl)-5-amino-4-imidazolecarboxamide (R04560__cytop), EC 2.1.2.3
   Tetrahydrofolate + 1-(5'-Phosphoribosyl)-5-formamido-4-imidazolecarboxamide ⇌ 10-Formyltetrahydrofolate + 1-(5'-Phosphoribosyl)-5-amino-4-imidazolecarboxamide  (cytoplasmic)
   Genes: SULAZ_0425 or WP_083758885

215. 10-Formyltetrahydrofolate + H+ <=> 5,10-Methenyltetrahydrofolate + H2O (R01655__cytop), EC 3.5.4.9
   10-Formyltetrahydrofolate + H+ ⇌ 5,10-Methenyltetrahydrofolate + H2O  (cytoplasmic)
   Genes: folD [SULAZ_0428]

216. 5,10-Methenyltetrahydrofolate + NADPH <=> 5,10-Methylenetetrahydrofolate + NADP+ (R01220__cytop), EC 1.5.1.5
   NADPH + 5,10-Methenyltetrahydrofolate ⇌ 5,10-Methylenetetrahydrofolate + NADP+  (cytoplasmic)
   Genes: folD [SULAZ_0428]

217. 5-Methyltetrahydrofolate + NADP+ <=> 5,10-Methylenetetrahydrofolate + NADPH + H+ (R01224__cytop), EC 1.5.1.20
   NADP+ + 5-Methyltetrahydrofolate ⇌ 5,10-Methylenetetrahydrofolate + NADPH + H+  (cytoplasmic)
   Genes: metF [SULAZ_0776]

218. 5'-Phosphoribosylglycinamide + 5,10-Methenyltetrahydrofolate + H2O <=> 5'-Phosphoribosyl-N-formylglycinamide + Tetrahydrofolate (R04326__cytop), EC 2.1.2.2
   5'-Phosphoribosylglycinamide + 5,10-Methenyltetrahydrofolate + H2O ⇌ Tetrahydrofolate + 5'-Phosphoribosyl-N-formylglycinamide + H+  (cytoplasmic)
   Genes: purN [SULAZ_0132]

219. Tetrahydrofolate + 5'-Phosphoribosyl-N-formylglycinamide <=> 10-Formyltetrahydrofolate + 5'-Phosphoribosylglycinamide (R04325__cytop), EC 2.1.2.2
   Tetrahydrofolate + 5'-Phosphoribosyl-N-formylglycinamide ⇌ 5'-Phosphoribosylglycinamide + 10-Formyltetrahydrofolate  (cytoplasmic)
   Genes: SULAZ_1477 or purN [SULAZ_0132]

220. ATP + 5'-Phosphoribosyl-N-formylglycinamide + L-Glutamine + H2O => ADP + Orthophosphate + 2-(Formamido)-N1-(5'-phosphoribosyl)acetamidine + L-Glutamate (R04463__cytop), EC 6.3.5.3
   L-Glutamine + 5'-Phosphoribosyl-N-formylglycinamide + ATP + H2O → ADP + Orthophosphate + L-Glutamate + 2-(Formamido)-N1-(5'-phosphoribosyl)acetamidine  (cytoplasmic)
   Genes: purL [SULAZ_1146] and purS [SULAZ_0515] and purQ [SULAZ_0514]

221. Chorismate + L-Glutamine <=> Anthranilate + Pyruvate + L-Glutamate (R00986__cytop), EC 4.1.3.27
   L-Glutamine + Chorismate ⇌ Anthranilate + L-Glutamate + Pyruvate  (cytoplasmic)
   Genes: (trpE [SULAZ_0315] and SULAZ_0207) or trpD [SULAZ_0181]

222. L-Aspartate 4-semialdehyde + Pyruvate <=> (2S,4S)-4-Hydroxy-2,3,4,5-tetrahydrodipicolinate + H2O (R10147__cytop), EC 4.3.3.7
   L-Aspartate 4-semialdehyde + Pyruvate ⇌ (2S,4S)-4-Hydroxy-2,3,4,5-tetrahydrodipicolinate + H2O  (cytoplasmic)
   Genes: dapA [SULAZ_0146]

223. (2S,4S)-4-Hydroxy-2,3,4,5-tetrahydrodipicolinate + NADH + H+ => 2,3,4,5-Tetrahydrodipicolinate + NAD+ + H2O (R04198__cytop), EC 1.17.1.8
   (2S,4S)-4-Hydroxy-2,3,4,5-tetrahydrodipicolinate + NADH + H+ → 2,3,4,5-Tetrahydrodipicolinate + NAD+ + H2O  (cytoplasmic)
   Genes: dapB [SULAZ_1473]

224. 2,3,4,5-Tetrahydrodipicolinate + NADP+ + H2O => (2S,4S)-4-Hydroxy-2,3,4,5-tetrahydrodipicolinate + NADPH + H+ (R04199__cytop), EC 1.17.1.8
   NADP+ + 2,3,4,5-Tetrahydrodipicolinate + H2O → (2S,4S)-4-Hydroxy-2,3,4,5-tetrahydrodipicolinate + NADPH + H+  (cytoplasmic)
   Genes: dapB [SULAZ_1473]

225. Succinyl-CoA + 2,3,4,5-Tetrahydrodipicolinate + H2O => CoA + N-Succinyl-2-L-amino-6-oxoheptanedioate (R04365__cytop), EC 2.3.1.117
   Succinyl-CoA + 2,3,4,5-Tetrahydrodipicolinate + H2O → CoA + N-Succinyl-2-L-amino-6-oxoheptanedioate  (cytoplasmic)
   Genes: SULAZ_1721

226. N-Succinyl-2-L-amino-6-oxoheptanedioate + L-Glutamate => N-Succinyl-LL-2,6-diaminoheptanedioate + 2-Oxoglutarate (R04475__cytop), EC 2.6.1.17
   L-Glutamate + N-Succinyl-2-L-amino-6-oxoheptanedioate → N-Succinyl-LL-2,6-diaminoheptanedioate + 2-Oxoglutarate  (cytoplasmic)
   Genes: argD [SULAZ_0682]

227. 2-Oxoglutarate + CO2 + NADPH + H+ <=> Isocitrate + NADP+ (R00267__cytop), EC 1.1.1.42
   NADPH + CO2 + 2-Oxoglutarate + H+ ⇌ NADP+ + Isocitrate  (cytoplasmic)
   Genes: SULAZ_0526

228. LL-2,6-Diaminoheptanedioate + 2-Oxoglutarate => 2,3,4,5-Tetrahydrodipicolinate + L-Glutamate + H2O (R07613__cytop), EC 2.6.1.83
   LL-2,6-Diaminoheptanedioate + 2-Oxoglutarate → 2,3,4,5-Tetrahydrodipicolinate + L-Glutamate + H2O  (cytoplasmic)
   Genes: dapC [SULAZ_1460]

229. 3-(4-Hydroxyphenyl)pyruvate + L-Glutamate <=> L-Tyrosine + 2-Oxoglutarate (R00734__cytop), EC 2.6.1.57, 2.6.1.5, 2.6.1.1, 2.6.1.9
   3-(4-Hydroxyphenyl)pyruvate + L-Glutamate ⇌ 2-Oxoglutarate + L-Tyrosine  (cytoplasmic)
   Genes: SULAZ_0302 or hisC [SULAZ_1128]

230. N-Succinyl-LL-2,6-diaminoheptanedioate + H2O => Succinate + LL-2,6-Diaminoheptanedioate (R02734__cytop), EC 6.2.1.20
   N-Succinyl-LL-2,6-diaminoheptanedioate + H2O → Succinate + LL-2,6-Diaminoheptanedioate  (cytoplasmic)
   Genes: SULAZ_0787

231. ATP + Succinate + CoA <=> ADP + Orthophosphate + Succinyl-CoA (R00405__cytop), EC 6.2.1.5
   Succinate + CoA + ATP ⇌ Succinyl-CoA + ADP + Orthophosphate  (cytoplasmic)
   Genes: sucD [SULAZ_0640] and sucC [SULAZ_0638]

232. (S)-Dihydroorotate + Fumarate <=> Orotate + Succinate (R01867__cytop), EC 1.3.98.1
   Fumarate + (S)-Dihydroorotate ⇌ Orotate + Succinate  (cytoplasmic)
   Genes: pyrD [SULAZ_0700]

233. Orotate + 5-Phospho-alpha-D-ribose 1-diphosphate <=> Orotidine 5'-phosphate + Diphosphate (R01870__cytop), EC 2.4.2.10
   Orotate + 5-Phospho-alpha-D-ribose 1-diphosphate ⇌ Diphosphate + Orotidine 5'-phosphate  (cytoplasmic)
   Genes: pyrE [SULAZ_0811]

234. Orotidine 5'-phosphate => UMP + CO2 (R00965__cytop), EC 4.1.1.23
   Orotidine 5'-phosphate → CO2 + UMP  (cytoplasmic)
   Genes: pyrF [SULAZ_0437]

235. ATP + UMP => ADP + UDP (R00158__cytop), EC 2.7.4.22, 2.7.4.14
   ATP + UMP → UDP + ADP  (cytoplasmic)
   Genes: pyrH [SULAZ_0196]

236. UMP + H2O => Uridine + Orthophosphate (R00963__cytop), EC 3.1.3.5
   UMP + H2O → Uridine + Orthophosphate  (cytoplasmic)
   Genes: surE [SULAZ_0316]

237. Uracil + 5-Phospho-alpha-D-ribose 1-diphosphate => UMP + Diphosphate (R00966__cytop), EC 2.4.2.9
   Diphosphate + UMP → Uracil + 5-Phospho-alpha-D-ribose 1-diphosphate  (cytoplasmic)
   Genes: upp [SULAZ_1132]

238. Quinolinate + 5-Phospho-alpha-D-ribose 1-diphosphate => Nicotinate D-ribonucleotide + Diphosphate + CO2 (R03348__cytop), EC 2.4.2.19
   Quinolinate + 5-Phospho-alpha-D-ribose 1-diphosphate + H+ → Diphosphate + CO2 + Nicotinate D-ribonucleotide  (cytoplasmic)
   Genes: nadC [SULAZ_0272]

239. Anthranilate + 5-Phospho-alpha-D-ribose 1-diphosphate <=> N-(5-Phospho-D-ribosyl)anthranilate + Diphosphate (R01073__cytop), EC 2.4.2.18
   Anthranilate + 5-Phospho-alpha-D-ribose 1-diphosphate ⇌ Diphosphate + N-(5-Phospho-D-ribosyl)anthranilate  (cytoplasmic)
   Genes: trpD [SULAZ_0181]

240. N-(5-Phospho-D-ribosyl)anthranilate <=> 1-(2-Carboxyphenylamino)-1-deoxy-D-ribulose 5-phosphate (R03509__cytop), EC 5.3.1.24
   N-(5-Phospho-D-ribosyl)anthranilate ⇌ 1-(2-Carboxyphenylamino)-1-deoxy-D-ribulose 5-phosphate  (cytoplasmic)
   Genes: trpF [SULAZ_1543] or hisA [SULAZ_0090]

241. 1-(2-Carboxyphenylamino)-1-deoxy-D-ribulose 5-phosphate => Indoleglycerol phosphate + CO2 + H2O (R03508__cytop), EC 4.1.1.48
   1-(2-Carboxyphenylamino)-1-deoxy-D-ribulose 5-phosphate → CO2 + H2O + Indoleglycerol phosphate  (cytoplasmic)
   Genes: trpC [SULAZ_0951]

242. ATP + D-Ribose 5-phosphate <=> AMP + 5-Phospho-alpha-D-ribose 1-diphosphate (R01049__cytop), EC 2.7.6.1
   D-Ribose 5-phosphate + ATP ⇌ AMP + 5-Phospho-alpha-D-ribose 1-diphosphate  (cytoplasmic)
   Genes: prs [SULAZ_0218]

243. ATP + 5-Phospho-alpha-D-ribose 1-diphosphate <=> 1-(5-Phospho-D-ribosyl)-ATP + Diphosphate (R01071__cytop), EC 2.4.2.17
   ATP + 5-Phospho-alpha-D-ribose 1-diphosphate ⇌ 1-(5-Phospho-D-ribosyl)-ATP + Diphosphate  (cytoplasmic)
   Genes: hisG [SULAZ_0398]

244. 1-(5-Phospho-D-ribosyl)-ATP + H2O => Phosphoribosyl-AMP + Diphosphate (R04035__cytop), EC 3.6.1.31
   1-(5-Phospho-D-ribosyl)-ATP + H2O → Diphosphate + Phosphoribosyl-AMP  (cytoplasmic)
   Genes: hisI [SULAZ_0326]

245. Phosphoribosyl-AMP + H2O <=> 5-(5-Phospho-D-ribosylaminoformimino)-1-(5-phosphoribosyl)-imidazole-4-carboxamide (R04037__cytop), EC 3.5.4.19
   H2O + Phosphoribosyl-AMP ⇌ 5-(5-Phospho-D-ribosylaminoformimino)-1-(5-phosphoribosyl)-imidazole-4-carboxamide  (cytoplasmic)
   Genes: hisI [SULAZ_0326]

246. 5-(5-Phospho-D-ribosylaminoformimino)-1-(5-phosphoribosyl)-imidazole-4-carboxamide <=> N-(5'-Phospho-D-1'-ribulosylformimino)-5-amino-1-(5''-phospho-D-ribosyl)-4-imidazolecarboxamide (R04640__cytop), EC 5.3.1.16
   5-(5-Phospho-D-ribosylaminoformimino)-1-(5-phosphoribosyl)-imidazole-4-carboxamide ⇌ N-(5'-Phospho-D-1'-ribulosylformimino)-5-amino-1-(5''-phospho-D-ribosyl)-4-imidazolecarboxamide  (cytoplasmic)
   Genes: hisA [SULAZ_0090]

247. N-(5'-Phospho-D-1'-ribulosylformimino)-5-amino-1-(5''-phospho-D-ribosyl)-4-imidazolecarboxamide + L-Glutamine => D-erythro-1-(Imidazol-4-yl)glycerol 3-phosphate + 1-(5'-Phosphoribosyl)-5-amino-4-imidazolecarboxamide + L-Glutamate (R04558__cytop), EC 4.3.2.10
   N-(5'-Phospho-D-1'-ribulosylformimino)-5-amino-1-(5''-phospho-D-ribosyl)-4-imidazolecarboxamide + L-Glutamine → D-erythro-1-(Imidazol-4-yl)glycerol 3-phosphate + 1-(5'-Phosphoribosyl)-5-amino-4-imidazolecarboxamide + L-Glutamate  (cytoplasmic)
   Genes: hisF [SULAZ_1487] and hisH [SULAZ_0383]

248. D-erythro-1-(Imidazol-4-yl)glycerol 3-phosphate => 3-(Imidazol-4-yl)-2-oxopropyl phosphate + H2O (R03457__cytop), EC 4.2.1.19
   D-erythro-1-(Imidazol-4-yl)glycerol 3-phosphate → 3-(Imidazol-4-yl)-2-oxopropyl phosphate + H2O  (cytoplasmic)
   Genes: hisB [SULAZ_0964]

249. 1-(5'-Phosphoribosyl)-5-amino-4-(N-succinocarboxamide)-imidazole <=> Fumarate + 1-(5'-Phosphoribosyl)-5-amino-4-imidazolecarboxamide (R04559__cytop), EC 4.3.2.2
   1-(5'-Phosphoribosyl)-5-amino-4-(N-succinocarboxamide)-imidazole ⇌ Fumarate + 1-(5'-Phosphoribosyl)-5-amino-4-imidazolecarboxamide  (cytoplasmic)
   Genes: purB [SULAZ_1563]

250. N6-(1,2-Dicarboxyethyl)-AMP <=> Fumarate + AMP (R01083__cytop), EC 4.3.2.2
   N6-(1,2-Dicarboxyethyl)-AMP ⇌ Fumarate + AMP  (cytoplasmic)
   Genes: purB [SULAZ_1563]

251. (S)-Malate <=> Fumarate + H2O (R01082__cytop), EC 4.2.1.2
   (S)-Malate ⇌ Fumarate + H2O  (cytoplasmic)
   Genes: SULAZ_0635 and SULAZ_0637

252. Ubiquinone + Succinate => Ubiquinol + Fumarate (R02164__cytop)
   Ubiquinol + Fumarate → Succinate + Ubiquinone  (cytoplasmic)
   Genes: (SULAZ_0178 and SULAZ_0123 and SULAZ_0124) or (SULAZ_0123 and SULAZ_0124 and nadB [SULAZ_0609])

253. LL-2,6-Diaminoheptanedioate <=> meso-2,6-Diaminoheptanedioate (R02735__cytop), EC 5.1.1.7
   LL-2,6-Diaminoheptanedioate ⇌ meso-2,6-Diaminoheptanedioate  (cytoplasmic)
   Genes: dapF [SULAZ_0972]

254. meso-2,6-Diaminoheptanedioate => L-Lysine + CO2 (R00451__cytop), EC 4.1.1.20
   meso-2,6-Diaminoheptanedioate → L-Lysine + CO2  (cytoplasmic)
   Genes: lysA [SULAZ_0394]

255. Biocytin + H2O <=> Biotin + L-Lysine (R01077__cytop), EC 3.5.1.12
   Biocytin + H2O ⇌ L-Lysine + Biotin  (cytoplasmic)

256. ATP + Biotin => Diphosphate + Biotinyl-5'-AMP (R01074__cytop), EC 6.3.4.9, 6.3.4.11, 6.3.4.10, 6.3.4.15, 6.2.1.11
   Biotin + ATP → Diphosphate + Biotinyl-5'-AMP  (cytoplasmic)
   Genes: birA [SULAZ_0874]

257. 2 Pyruvate => (S)-2-Acetolactate + CO2 (R00226__cytop), EC 2.2.1.6
   2 Pyruvate → (S)-2-Acetolactate + CO2  (cytoplasmic)
   Genes: ilvB [SULAZ_0084] and ilvN [SULAZ_0083]

258. (S)-2-Acetolactate + NADPH + H+ => (R)-2,3-Dihydroxy-3-methylbutanoate + NADP+ (R04439__cytop), EC 1.1.1.86
   NADPH + (S)-2-Acetolactate + H+ → NADP+ + (R)-2,3-Dihydroxy-3-methylbutanoate  (cytoplasmic)
   Genes: ilvC [SULAZ_0081]

259. (R)-2,3-Dihydroxy-3-methylbutanoate <=> 3-Methyl-2-oxobutanoic acid + H2O (R04441__cytop), EC 4.2.1.9
   (R)-2,3-Dihydroxy-3-methylbutanoate ⇌ H2O + 3-Methyl-2-oxobutanoic acid  (cytoplasmic)
   Genes: ilvD [SULAZ_0898]

260. Acetyl-CoA + 3-Methyl-2-oxobutanoic acid + H2O => alpha-Isopropylmalate + CoA (R01213__cytop), EC 2.3.3.13
   H2O + 3-Methyl-2-oxobutanoic acid + Acetyl-CoA → CoA + alpha-Isopropylmalate  (cytoplasmic)
   Genes: leuA [SULAZ_0770]

261. alpha-Isopropylmalate <=> 2-Isopropylmaleate + H2O (R03968__cytop), EC 4.2.1.33
   alpha-Isopropylmalate ⇌ H2O + 2-Isopropylmaleate  (cytoplasmic)
   Genes: leuD [SULAZ_1549] and leuC [SULAZ_0779]

262. 2-Isopropylmaleate + H2O <=> (2R,3S)-3-Isopropylmalate (R04001__cytop), EC 4.2.1.33
   H2O + 2-Isopropylmaleate ⇌ (2R,3S)-3-Isopropylmalate  (cytoplasmic)
   Genes: leuD [SULAZ_1549] and leuC [SULAZ_0779]

263. (2R,3S)-3-Isopropylmalate + NAD+ => (2S)-2-Isopropyl-3-oxosuccinate + NADH + H+ (R04426__cytop), EC 1.1.1.85
   (2R,3S)-3-Isopropylmalate + NAD+ → (2S)-2-Isopropyl-3-oxosuccinate + NADH + H+  (cytoplasmic)
   Genes: leuB [SULAZ_0271]

264. (2S)-2-Isopropyl-3-oxosuccinate => 4-Methyl-2-oxopentanoate + CO2 (R01652__cytop), EC 1.1.1.85
   (2S)-2-Isopropyl-3-oxosuccinate → CO2 + 4-Methyl-2-oxopentanoate  (cytoplasmic)
   Genes: leuB [SULAZ_0271]

265. (S)-2-Acetolactate + NADPH + H+ => 3-Hydroxy-3-methyl-2-oxobutanoic acid + NADP+ (R05071__cytop), EC 1.1.1.86, 5.4.99.3
   NADPH + (S)-2-Acetolactate → NADP+ + 3-Hydroxy-3-methyl-2-oxobutanoic acid + H+  (cytoplasmic)
   Genes: ilvC [SULAZ_0081]

266. 3-Hydroxy-3-methyl-2-oxobutanoic acid + NADPH + H+ => (R)-2,3-Dihydroxy-3-methylbutanoate + NADP+ (R04440__cytop), EC 1.1.1.86
   NADPH + 3-Hydroxy-3-methyl-2-oxobutanoic acid + H+ → NADP+ + (R)-2,3-Dihydroxy-3-methylbutanoate  (cytoplasmic)
   Genes: ilvC [SULAZ_0081]

267. ATP + 2-(Formamido)-N1-(5'-phosphoribosyl)acetamidine => ADP + Orthophosphate + Aminoimidazole ribotide (R04208__cytop)
   ATP + 2-(Formamido)-N1-(5'-phosphoribosyl)acetamidine → ADP + Orthophosphate + Aminoimidazole ribotide  (cytoplasmic)
   Genes: WP_041675929

268. Aminoimidazole ribotide + H2O + NAD+ => 4-Amino-2-methyl-5-(phosphooxymethyl)pyrimidine + 2 Formate + 3 H+ + NADH (R03472__cytop), EC 4.1.99.17
   NAD+ + Aminoimidazole ribotide + H2O → NADH + H+ + 2 Formate + 4-Amino-2-methyl-5-(phosphooxymethyl)pyrimidine  (cytoplasmic)
   Genes: thiC [SULAZ_1262]

269. ATP + 4-Amino-2-methyl-5-(phosphooxymethyl)pyrimidine <=> ADP + 4-Amino-5-hydroxymethyl-2-methylpyrimidine diphosphate (R04509__cytop), EC 2.7.4.7
   ATP + 4-Amino-2-methyl-5-(phosphooxymethyl)pyrimidine ⇌ 4-Amino-5-hydroxymethyl-2-methylpyrimidine diphosphate + ADP  (cytoplasmic)
   Genes: thiD [SULAZ_0039]

270. ATP + Aminoimidazole ribotide + HCO3- => ADP + Orthophosphate + 5-Carboxyamino-1-(5-phospho-D-ribosyl)imidazole (R07404__cytop), EC 6.3.4.18
   ATP + Aminoimidazole ribotide + HCO3- + H+ → ADP + Orthophosphate + 5-Carboxyamino-1-(5-phospho-D-ribosyl)imidazole  (cytoplasmic)
   Genes: purK [SULAZ_1195]

271. 5-Carboxyamino-1-(5-phospho-D-ribosyl)imidazole => 1-(5-Phospho-D-ribosyl)-5-amino-4-imidazolecarboxylate (R07405__cytop), EC 5.4.99.18
   5-Carboxyamino-1-(5-phospho-D-ribosyl)imidazole → 1-(5-Phospho-D-ribosyl)-5-amino-4-imidazolecarboxylate  (cytoplasmic)
   Genes: purE [SULAZ_1194]

272. ATP + 1-(5-Phospho-D-ribosyl)-5-amino-4-imidazolecarboxylate + L-Aspartate => ADP + Orthophosphate + 1-(5'-Phosphoribosyl)-5-amino-4-(N-succinocarboxamide)-imidazole (R04591__cytop), EC 6.3.2.6
   L-Aspartate + ATP + 1-(5-Phospho-D-ribosyl)-5-amino-4-imidazolecarboxylate → ADP + 1-(5'-Phosphoribosyl)-5-amino-4-(N-succinocarboxamide)-imidazole + Orthophosphate  (cytoplasmic)
   Genes: purC [SULAZ_1175]

273. ATP + Adenosine => ADP + AMP (R00185__cytop), EC 2.7.1.74, 2.7.1.20
   Adenosine + ATP → ADP + AMP  (cytoplasmic)

274. S-Adenosyl-L-methionine + Malonyl-[acyl-carrier protein] => S-Adenosyl-L-homocysteine + Malonyl-[acp] methyl ester (R09543__cytop), EC 2.1.1.197
   Malonyl-[acyl-carrier protein] + S-Adenosyl-L-methionine → S-Adenosyl-L-homocysteine + Malonyl-[acp] methyl ester  (cytoplasmic)

275. Protoporphyrinogen IX + 3 Oxygen => Protoporphyrin + 3 Hydrogen peroxide (R03222__cytop), EC 1.3.3.4
   3 Oxygen + Protoporphyrinogen IX → Protoporphyrin + 3 Hydrogen peroxide  (cytoplasmic)

276. Protoporphyrin + Fe2+ <=> Heme + 2 H+ (R00310__cytop), EC 4.99.1.1
   Fe2+ + Protoporphyrin ⇌ Heme + 2 H+  (cytoplasmic)
   Genes: hemH [SULAZ_0626]

277. Oxaloacetate + NADH + H+ <=> (S)-Malate + NAD+ (R00342__cytop), EC 1.1.1.37
   Oxaloacetate + NADH + H+ ⇌ (S)-Malate + NAD+  (cytoplasmic)
   Genes: mdh [SULAZ_0634]

278. 1-Hydroxy-2-methyl-2-butenyl 4-diphosphate + 2 Reduced ferredoxin + 2 H+ => Isopentenyl diphosphate + 2 Oxidized ferredoxin + H2O (R05884__cytop), EC 1.17.7.4
   1-Hydroxy-2-methyl-2-butenyl 4-diphosphate + 2 Reduced ferredoxin + 2 H+ → Isopentenyl diphosphate + 2 Oxidized ferredoxin + H2O  (cytoplasmic)
   Genes: ispH [SULAZ_0297]

279. Geranyl diphosphate + Isopentenyl diphosphate => Diphosphate + trans,trans-Farnesyl diphosphate (R02003__cytop), EC 2.5.1.10
   Geranyl diphosphate + Isopentenyl diphosphate → Diphosphate + trans,trans-Farnesyl diphosphate  (cytoplasmic)
   Genes: SULAZ_0558

280. Dimethylallyl diphosphate + Isopentenyl diphosphate => Diphosphate + Geranyl diphosphate (R01658__cytop), EC 2.5.1.1
   Dimethylallyl diphosphate + Isopentenyl diphosphate → Geranyl diphosphate + Diphosphate  (cytoplasmic)
   Genes: SULAZ_0558

281. D-Glyceraldehyde 3-phosphate <=> Glycerone phosphate (R01015__cytop), EC 5.3.1.1
   D-Glyceraldehyde 3-phosphate ⇌ Glycerone phosphate  (cytoplasmic)
   Genes: tpiA [SULAZ_1524]

282. Iminoaspartate + Glycerone phosphate => Quinolinate + 2 H2O + Orthophosphate (R04292__cytop)
   Iminoaspartate + Glycerone phosphate → Quinolinate + Orthophosphate + 2 H2O  (cytoplasmic)

283. D-Erythrose 4-phosphate + beta-D-Fructose 6-phosphate <=> Sedoheptulose 7-phosphate + D-Glyceraldehyde 3-phosphate (R01827__cytop), EC 2.2.1.2
   D-Erythrose 4-phosphate + beta-D-Fructose 6-phosphate ⇌ D-Glyceraldehyde 3-phosphate + Sedoheptulose 7-phosphate  (cytoplasmic)
   Genes: tal [SULAZ_0768]

284. Sedoheptulose 7-phosphate <=> D-glycero-beta-D-manno-Heptose 7-phosphate (R05645__cytop), EC 5.3.1.28
   Sedoheptulose 7-phosphate ⇌ D-glycero-beta-D-manno-Heptose 7-phosphate  (cytoplasmic)
   Genes: WP_041675915

285. ATP + D-glycero-beta-D-manno-Heptose 7-phosphate <=> ADP + D-glycero-beta-D-manno-Heptose 1,7-bisphosphate (R05646__cytop), EC 2.7.1.167
   ATP + D-glycero-beta-D-manno-Heptose 7-phosphate ⇌ D-glycero-beta-D-manno-Heptose 1,7-bisphosphate + ADP  (cytoplasmic)
   Genes: rfaE_2 [SULAZ_0444]

286. D-glycero-beta-D-manno-Heptose 1,7-bisphosphate + H2O => D-glycero-beta-D-manno-Heptose 1-phosphate + Orthophosphate (R05647__cytop), EC 3.1.3.82
   D-glycero-beta-D-manno-Heptose 1,7-bisphosphate + H2O → Orthophosphate + D-glycero-beta-D-manno-Heptose 1-phosphate  (cytoplasmic)
   Genes: SULAZ_1716

287. ATP + D-glycero-beta-D-manno-Heptose 1-phosphate <=> Diphosphate + ADP-D-glycero-beta-D-manno-heptose (R05644__cytop), EC 2.7.7.70
   ATP + D-glycero-beta-D-manno-Heptose 1-phosphate ⇌ Diphosphate + ADP-D-glycero-beta-D-manno-heptose  (cytoplasmic)
   Genes: rfaE_1 [SULAZ_0242] or rfaE_2 [SULAZ_0444]

288. ADP-D-glycero-beta-D-manno-heptose <=> ADP-L-glycero-beta-D-manno-heptose (R05176__cytop), EC 5.1.3.20
   ADP-D-glycero-beta-D-manno-heptose ⇌ ADP-L-glycero-beta-D-manno-heptose  (cytoplasmic)
   Genes: rfaD [SULAZ_0422]

289. L-Serine + Indole => L-Tryptophan + H2O (R00674__cytop), EC 4.1.99.1
   L-Serine + Indole → L-Tryptophan + H2O  (cytoplasmic)

290. dTMP + H2O => Thymidine + Orthophosphate (R01569__cytop), EC 3.1.3.5, 3.1.3.35, 3.1.3.89
   dTMP + H2O → Thymidine + Orthophosphate  (cytoplasmic)
   Genes: surE [SULAZ_0316]